AGORA2 Escherichia coli KTE118: Squalene and cholesterol synthesis
Organism: Escherichia coli KTE118
4 reactions and 7 genes.

1. Diphosphomevalonate Decarboxylase, Cytosol (DPMVDc)
   (R)-5-Diphosphomevalonate + ATP -> ADP + CO2 + Isopentenyl diphosphate + phosphate  (cytosol)
   Genes: WP_000137653.1

2. Isopentenyl-Diphosphate D-Isomerase (IPDDI), EC 5.3.3.2
   Isopentenyl diphosphate <-> Dimethylallyl diphosphate  (cytosol)
   Genes: A1Y5_RS05215 or WP_001192798.1

3. (2E,6E)-farnesyl-diphosphate diphosphate-lyase(alpha-farnesene-forming) (FDPDPL)
   Farnesyl diphosphate <-> alpha-Farnesene + Diphosphate  (cytosol)
   Genes: WP_001331783.1 or A1Y5_RS08185

4. Mevalonate Kinase (ATP) Cytosol (MEVK1c)
   ATP + (R)-mevalonate -> (R)-5-phosphonatomevalonate(3-) + ADP + H+  (cytosol)
   Genes: WP_001596640.1 or WP_000559088.1

Genes: WP_000137653.1, WP_001331783.1, A1Y5_RS08185, A1Y5_RS05215, WP_001192798.1, WP_001596640.1, WP_000559088.1